Model Exported from COBRA Toolbox (hongzhonglu/yeast_GEM_multi_omics_analysis): Nicotinate and nicotinamide metabolism
Organism: Saccharomyces cerevisiae S288C
8 reactions and 10 genes.

1. 5'-nucleotidase (CMP) (r_0076)
   CMP + H2O => cytidine + phosphate  (cytoplasm)
   Genes: PHM8 or SDT1

2. 5'-nucleotidase (UMP) (r_0078)
   H2O + UMP => phosphate + uridine  (cytoplasm)
   Genes: PHM8 or SDT1

3. NADH kinase (r_0771)
   ATP + NADH => ADP + H+ + NADPH  (cytoplasm)
   Genes: YEF1 or UTR1

4. nicotinamidase (r_0781)
   H2O + nicotinamide => ammonium + nicotinate  (cytoplasm)
   Genes: PNC1

5. nicotinamide-nucleotide adenylyltransferase (r_0783)
   ATP + H+ + NMN => diphosphate + NAD  (cytoplasm)
   Genes: POF1 or NMA1

6. nicotinate-nucleotide diphosphorylase (carboxylating) (r_0786)
   2 H+ + PRPP + quinolinate => carbon dioxide + diphosphate + nicotinic acid D-ribonucleotide  (cytoplasm)
   Genes: BNA6

7. nicotinate-nucleotide adenylyltransferase (r_0785)
   ATP + H+ + nicotinic acid D-ribonucleotide => deamido-NAD(+) + diphosphate  (cytoplasm)
   Genes: NMA2 or NMA1

8. NAD synthase (r_0768)
   ATP + deamido-NAD(+) + H2O + L-glutamine => AMP + diphosphate + H+ + L-glutamate + NAD  (cytoplasm)
   Genes: QNS1